2775506928_genes (wtscott31/megasphaera-mjr8396c-gem): PWY-8072
Organism: Megasphaera sp. MJR8396C
6 reactions and 3 genes.

1. alanine racemase, EC 5.1.1.10, 5.1.1.1
   L-Alanine <=> D-Alanine  (cytosol)
   Genes: 2776383064 or 2776383345 or 2776383406

2. glutamine racemase, EC 5.1.1.10, 5.1.1.1
   L-Glutamine <=> D-Glutamine  (cytosol)
   Genes: 2776383064 or 2776383345 or 2776383406

3. serine racemase, EC 5.1.1.10, 5.1.1.1
   L-Serine <=> D-Serine  (cytosol)
   Genes: 2776383064 or 2776383345 or 2776383406

4. ornithine racemase, EC 5.1.1.10, 5.1.1.1
   Ornithine <=> D-Ornithine  (cytosol)
   Genes: 2776383064 or 2776383345 or 2776383406

5. 2-Amino-3-mercaptopropionic acid racemase, EC 5.1.1.10, 5.1.1.1
   L-Cysteine <=> D-Cysteine  (cytosol)
   Genes: 2776383064 or 2776383345 or 2776383406

6. amino-acid racemase, EC 5.1.1.10, 5.1.1.1
   L-Amino acid <=> D-Amino acid  (cytosol)
   Genes: 2776383064 or 2776383345 or 2776383406

Genes: 2776383064, 2776383345, 2776383406